Biosynthesis of unsaturated fatty acids - Enterobacter sp. HNDS-6
KEGG pathway enth01040
Organism: Enterobacter sp. HNDS-6 (Prokaryotes > Bacteria > Enterobacteria > Enterobacter)
Derived from the reference map by orthology, which does not show that the pathway is active here.
Only part of this genome's gene assignments is listed here.
Class: Metabolism > Lipid metabolism

Reactions:
  Palmitoyl-CoA => Hexadecanoic acid. Palmitoyl-CoA + H2O <=> CoA + Hexadecanoic acid (R01274, EC 3.1.2.2, 3.1.2.20, 3.1.2.-). Catalysed by acyl-CoA thioesterase I: tesA (ABFI50_14415); acyl-CoA thioesterase II: tesB (ABFI50_14170).
